Galactose metabolism in Clostridiales bacterium 1_7_47FAA
Subsystem of 457421.0 (lanl/friendlyNets), a genome-scale metabolic model of Clostridiales bacterium 1_7_47FAA. It holds 16 reactions and 28 genes.
The model file names no subsystems; reactions are grouped by the subsystem or pathway that their identifiers have in BiGG, VMH, KEGG or MetaCyc, so a group may be only a fragment of its pathway.

1. D-Galactonate hydro-lyase, EC 4.2.1.6
   D-Galactonate -> 2-Dehydro-3-deoxy-D-galactonate + H2O  (cytosol)
   Genes: EEQ57688.1

2. UDPglucose 4-epimerase, EC 5.1.3.2
   UDP-glucose <-> UDP-galactose  (cytosol)
   Genes: EEQ56537.1 or EEQ56304.1 or EEQ62141.1 or EEQ62144.1 or EEQ60057.1

3. UDP-D-galactopyranose furanomutase, EC 5.4.99.9
   UDP-galactose <-> UDP-D-galacto-1,4-furanose  (cytosol)
   Genes: EEQ62099.1 or EEQ58653.1

4. UDPglucose:alpha-D-galactose-1-phosphate uridylyltransferase, EC 2.7.7.12
   UDP-glucose + D-Galactose 1-phosphate <-> UDP-galactose + Glucose-1-phosphate  (cytosol)
   Genes: EEQ60227.1

5. Protein-N(pai)-phosphohistidine:sugar N(pai)-phosphotransferase, EC 2.7.1.69
   Dulcose + Protein N-pros-phosphohistidine <-> Galactitol 1-phosphate + Protein histidine  (cytosol)
   Genes: EEQ56368.1 or EEQ59344.1 or EEQ59344.1 or EEQ59344.1 or EEQ56367.1

6. Galactitol-1-phosphate:NAD oxidoreductase, EC 1.1.1.-, 1.1.1.251
   NAD + Galactitol 1-phosphate <-> NADH + H+ + D-Tagatose 6-phosphate  (cytosol)
   Genes: EEQ59350.1 or EEQ59407.1

7. ATP:D-tagatose-6-phosphate 1-phosphotransferase, EC 2.7.1.11, 2.7.1.144, 2.7.1.56
   D-Tagatose 6-phosphate + ATP -> D-Tagatose 1,6-biphosphate + ADP + H+  (cytosol)
   Genes: EEQ62274.1 or EEQ56646.1 or EEQ57628.1 or EEQ61504.1

8. D-tagatose 1,6-bisphosphate D-glyceraldehyde-3-phosphate-lyase (glycerone-phosphate-forming), EC 4.1.2.40
   D-Tagatose 1,6-biphosphate <-> Glycerone-phosphate + Glyceraldehyde3-phosphate  (cytosol)
   Genes: EEQ57063.1

9. N-Acetyl-D-galactosamine 6-phosphate amidohydrolase, EC 3.5.1.25
   N-Acetyl-D-galactosamine 6-phosphate + H2O <-> D-Galactosamine 6-phosphate + Acetate  (cytosol)
   Genes: EEQ60350.1 or EEQ60868.1

10. a-galactosidase (stachyose), EC 3.2.1.22
   Stachyose + H2O -> Galactose + Melitose  (cytosol)
   Genes: EEQ56867.1 or EEQ57350.1

11. melibiose galactohydrolase, EC 3.2.1.22
   H2O + Melibiose <-> D-Glucose + Galactose  (cytosol)
   Genes: EEQ56867.1 or EEQ57350.1

12. ATP:D-galactose 1-phosphotransferase, EC 2.7.1.6
   ATP + Galactose -> ADP + H+ + D-Galactose 1-phosphate  (cytosol)
   Genes: EEQ56807.1

13. UTP:alpha-D-galactose-1-phosphate uridylyltransferase, EC 2.7.7.10
   D-Galactose 1-phosphate + UTP -> PPi + UDP-galactose  (cytosol)
   Genes: EEQ60227.1

14. Raffinose galactohydrolase, EC 3.2.1.22
   Melitose + H2O -> Sucrose + Galactose  (cytosol)
   Genes: EEQ56867.1 or EEQ57350.1

15. sucrose glucohydrolase, EC 3.2.1.10, 3.2.1.20, 3.2.1.48
   Sucrose + H2O -> D-Glucose + D-Fructose  (cytosol)
   Genes: EEQ59072.1 or EEQ61204.1 or EEQ56662.1 or EEQ58104.1

16. rxn03838, EC 3.2.1.22
   Manninotriose + H2O -> Galactose + Melibiose  (cytosol)
   Genes: EEQ56867.1 or EEQ57350.1

Genes: EEQ62274.1, EEQ56646.1, EEQ57628.1, EEQ61504.1, EEQ57688.1, EEQ56537.1, EEQ56304.1, EEQ62141.1, EEQ62144.1, EEQ60057.1, EEQ57063.1, EEQ59072.1, EEQ61204.1, EEQ56662.1, EEQ58104.1, EEQ62099.1, EEQ58653.1, EEQ56368.1, EEQ59344.1, EEQ56367.1, EEQ56867.1, EEQ57350.1, EEQ59350.1, EEQ59407.1, EEQ60227.1, EEQ60350.1, EEQ60868.1, EEQ56807.1